De Novo Triacylglycerol Biosynthesis TG(i-20:0/i-13:0/i-24:0) (SMP0111213, PW112256)

Organism: Bos taurus
Category: Metabolic

Description:
A triglyceride (TG, triacylglycerol, TAG, or triacylglyceride) is an ester derived from glycerol and three fatty acids. Triglycerides are the main constituents of body fat in humans and other animals, as well as vegetable fat. They are also present in the blood to enable the bidirectional transference of adipose fat and blood glucose from the liver, and are a major component of human skin oils (Wikipedia). De novo biosynthesis of triglycerides is also known as the phosphatidic acid pathway, and it is mainly associated with the liver and adipose tissue. All membrane-localized enzymes are coloured dark green in the image. First, dihydroxyacetone phosphate (or glycerone phosphate) from glycolysis is used by the cytosolic enzyme glycerol-3-phosphate dehydrogenase [NAD(+)] to synthesize sn-glycerol 3-phosphate. Second, the mitochondrial outer membrane enzyme glycerol-3-phosphate acyltransferase esterifies an acyl-group to the sn-1 position of sn-glycerol 3-phosphate to form 1-acyl-sn-glycerol 3-phosphate (lysophosphatidic acid or LPA). The next three steps are localized to the endoplasmic reticulum membrane. The enzyme 1-acyl-sn-glycerol-3-phosphate acyltransferase converts LPA into phosphatidic acid (1,2-diacyl-sn-glycerol 3-phosphate) by esterifying an acyl-group to the sn-2 position of the glycerol backbone. Next, magnesium-dependent phosphatidate phosphatase catalyzes the conversion of phosphatidic acid into diacylglycerol. Last, the enzyme diacylglycerol O-acyltransferase synthesizes triacylglycerol from diacylglycerol and a fatty acyl-CoA.

Steps:
1. NADH + Dihydroxyacetone phosphate + Hydrogen Ion => NAD + Glycerol 3-phosphate; catalysed by Glycerol-3-phosphate dehydrogenase [NAD(+)], cytoplasmic (GPD1)
2. Isoeicosanoyl-CoA + Glycerol 3-phosphate => Coenzyme A + LPA(i-20:0/0:0); catalysed by Dihydroxyacetone phosphate acyltransferase (GNPAT)
3. Transport: LPA(i-20:0/0:0) [Mitochondrial Outer Membrane] => LPA(i-20:0/0:0) [Endoplasmic Reticulum Membrane]
4. LPA(i-20:0/0:0) + Isotridecanoyl-CoA => Coenzyme A + PA(i-20:0/i-13:0); catalysed by 1-acyl-sn-glycerol-3-phosphate acyltransferase alpha (AGPAT1)
5. PA(i-20:0/i-13:0) + Water => DG(i-20:0/i-13:0/0:0) + Phosphate; catalysed by Lipin 1 (LPIN1)
6. Isotetracosanoyl-CoA + DG(i-20:0/i-13:0/0:0) => Coenzyme A + TG(i-20:0/i-13:0/i-24:0); catalysed by Diacylglycerol O-acyltransferase 1 (DGAT1)

Linked pathways:
Glycolysis via Dihydroxyacetone phosphate

Proteins:
Glycerol-3-phosphate dehydrogenase [NAD(+)], cytoplasmic (GPD1, Q5EA88); Dihydroxyacetone phosphate acyltransferase (GNPAT, A4IF87); Lipin 1 (LPIN1, E1BPE8); Diacylglycerol O-acyltransferase 1 (DGAT1, Q8MK44); 1-acyl-sn-glycerol-3-phosphate acyltransferase alpha (AGPAT1, Q95JH2)

Metabolites:
Coenzyme A; DG(i-20:0/i-13:0/0:0); Dihydroxyacetone phosphate; Glycerol 3-phosphate; Hydrogen Ion; Isoeicosanoyl-CoA; Isotetracosanoyl-CoA; Isotridecanoyl-CoA; LPA(i-20:0/0:0); NAD; NADH; PA(i-20:0/i-13:0); Phosphate; TG(i-20:0/i-13:0/i-24:0); Water